Cholesterol metabolism in Campylobacter showae CSUNSWCD
Subsystem of AGORA2 Campylobacter showae CSUNSWCD, a genome-scale metabolic model of Campylobacter showae CSUNSWCD, version 2.01. It holds 3 reactions and 3 genes.

1. Dimethylallyltranstransferase, EC 2.5.1.1
   Dimethylallyl diphosphate + Isopentenyl diphosphate → Geranyl diphosphate + Diphosphate  (cytosol)
   Genes: unknown genes and (g.25852.CDS.1919 or g.25852.CDS.2145)

2. Geranyltranstransferase, EC 2.5.1.10
   Geranyl diphosphate + Isopentenyl diphosphate → Farnesyl diphosphate + Diphosphate  (cytosol)
   Genes: unknown genes and (g.25852.CDS.1919 or g.25852.CDS.2145) and unknown gene

3. Farnesyltranstransferase (Trans, Trans, Cis-Geranylgeranyl Diphosphate-Generating), EC 2.5.1.-
   Farnesyl diphosphate + Isopentenyl diphosphate → Diphosphate + trans,trans,cis-Geranylgeranyl diphosphate  (cytosol)
   Genes: g.25852.CDS.98